Chloroalkane and chloroalkene degradation - Sphingomonas sp. LK11
KEGG pathway splk00625
Organism: Sphingomonas sp. LK11 (Prokaryotes > Bacteria > Alphaproteobacteria > Sphingomonas)
Genes are placed on KEGG's reference pathway by orthology. The organism may not use every step.
Class: Metabolism > Xenobiotics biodegradation and metabolism

## Reactions
* Chloroacetic acid => Glycolate. Chloroacetic acid + H2O <=> Glycolate + Hydrochloric acid (R05287, EC 3.8.1.2). Catalysed by 2-haloacid dehalogenase: AV944_05245.
* trans-3-Chloro-2-propene-1-ol => trans-3-Chloroallyl aldehyde. trans-3-Chloro-2-propene-1-ol + NAD+ <=> trans-3-Chloroallyl aldehyde + NADH + H+ (R05233, EC 1.1.1.1). Catalysed by S-(hydroxymethyl)glutathione dehydrogenase / alcohol dehydrogenase: AV944_14260; alcohol dehydrogenase, propanol-preferring: AV944_01540.
* cis-3-Chloro-2-propene-1-ol => cis-3-Chloroallyl aldehyde. cis-3-Chloro-2-propene-1-ol + NAD+ <=> cis-3-Chloroallyl aldehyde + NADH + H+ (R05234, EC 1.1.1.1). Catalysed by S-(hydroxymethyl)glutathione dehydrogenase / alcohol dehydrogenase: AV944_14260; alcohol dehydrogenase, propanol-preferring: AV944_01540.
